Cardiolipin Biosynthesis CL(14:0/22:6(4Z,7Z,10Z,13Z,16Z,19Z)/20:5(5Z,8Z,11Z,14Z,17Z)/20:2(11Z,14Z)) (SMP0299506)

Organism: Mus musculus
Category: Metabolite Pathway / Metabolic

Reactions among these elements:
1. Dihydroxyacetone phosphate + NADH => Glycerol 3-phosphate + NAD; enzyme: Glycerol-3-phosphate dehydrogenase [NAD(+)], cytoplasmic (Gpd1)
2. CDP-DG(14:0/18:1(9Z)) + Glycerol 3-phosphate => PGP(14:0/18:1(9Z)) + Cytidine monophosphate; enzyme: CDP-diacylglycerol--glycerol-3-phosphate 3-phosphatidyltransferase, mitochondrial
3. Tetradecanoyl-CoA  + Glycerol 3-phosphate => Coenzyme A + LysoPA(14:0/0:0); enzyme: Glycerol-3-phosphate acyltransferase (Gpam), glycerol-3-phosphate acyltransferase
4. LysoPA(14:0/0:0) + Oleoyl-CoA => Coenzyme A + PA(14:0/18:1(9Z)); enzyme: 1-Acyl-sn-glycerol-3-phosphate acyltransferase epsilon

Proteins:
Glycerol-3-phosphate dehydrogenase [NAD(+)], cytoplasmic (Gpd1, P13707); Glycerol-3-phosphate dehydrogenase [NAD(+)], cytoplasmic (Gpd1, Q5DTS5); 1-Acyl-sn-glycerol-3-phosphate acyltransferase epsilon (Agpat5, Q9D1E8); 1-acyl-sn-glycerol-3-phosphate acyltransferase epsilon (Agpat5, Q8CGN6); Phosphatidate cytidylyltransferase 2 (Cds2, Q99L43); Phosphatidate cytidylyltransferase 2 (Cds2, Q6NSU1); CDP-diacylglycerol--glycerol-3-phosphate 3-phosphatidyltransferase, mitochondrial (Pgs1, Q8BHF7); CDP-diacylglycerol--glycerol-3-phosphate 3-phosphatidyltransferase, mitochondrial (Pgs1, Q8R4R7); Phosphatidylglycerophosphatase and protein-tyrosine phosphatase 1 (Ptpmt1, Q66GT5); Phosphatidylglycerophosphatase and protein-tyrosine phosphatase 1 (Ptpmt1, Q9D622); Glycerol-3-phosphate acyltransferase; Cardiolipin synthase

Genes in the diagram:
Gpam, Crls1

Metabolites:
CDP-DG(14:0/18:1(9Z)); Coenzyme A; Cytidine monophosphate; Cytidine triphosphate; Dihydroxyacetone phosphate; Glycerol 3-phosphate; Hydrogen Ion; LysoPA(14:0/0:0); NAD; NADH; Oleoyl-CoA; PA(14:0/18:1(9Z)); PG(16:0/16:0); PGP(14:0/18:1(9Z)); Phosphate; Pyrophosphate; Tetradecanoyl-CoA ; Water

Description:
Cardiolipin (CL) is an important component of the inner mitochondrial membrane where it constitutes about 20% of the total lipid composition. It is essential for the optimal function of numerous enzymes that are involved in mitochondrial energy metabolism (Wikipedia). Cardiolipin biosynthesis occurs mainly in the mitochondria, but there also exists an alternative synthesis route for CDP-diacylglycerol that takes place in the endoplasmic reticulum. This second route may supplement this pathway. All membrane-localized enzymes are coloured dark green in the image. First, dihydroxyacetone phosphate (or glycerone phosphate) from glycolysis is used by the cytosolic enzyme glycerol-3-phosphate dehydrogenase [NAD(+)] to synthesize sn-glycerol 3-phosphate. Second, the mitochondrial outer membrane enzyme glycerol-3-phosphate acyltransferase esterifies an acyl-group to the sn-1 position of sn-glycerol 3-phosphate to form 1-acyl-sn-glycerol 3-phosphate (lysophosphatidic acid or LPA). Third, the enzyme 1-acyl-sn-glycerol-3-phosphate acyltransferase converts LPA into phosphatidic acid (PA or 1,2-diacyl-sn-glycerol 3-phosphate) by esterifying an acyl-group to the sn-2 position of the glycerol backbone. PA is then transferred to the inner mitochondrial membrane to continue cardiolipin synthesis. Fourth, magnesium-dependent phosphatidate cytidylyltransferase catalyzes the conversion of PA into CDP-diacylglycerol. Fifth, CDP-diacylglycerol--glycerol-3-phosphate 3-phosphatidyltransferase synthesizes phosphatidylglycerophosphate (PGP). Sixth, phosphatidylglycerophosphatase and protein-tyrosine phosphatase dephosphorylates PGP to form phosphatidylglycerol (PG). Last, cardiolipin synthase catalyzes the synthesis of cardiolipin by transferring a phosphatidyl group from a second CDP-diacylglycerol to PG. It requires a divalent metal cation cofactor.

References:
PMID 3027100, PMID 3755721, PMID 3015943, PMID 1721057, PMID 16682971, PMID 16141072